AGORA2 Escherichia coli KTE201: Glycine, serine, alanine, and threonine metabolism
Organism: Escherichia coli KTE201
23 reactions and 46 genes.

reaction | equation | compartment | EC | gene rule | PMID
ASPKi: aspartate kinase, irreversible | L-aspartate + ATP -> 4-Phospho-L-aspartate + ADP | cytosol | - | 1181747.3.5138.peg or 1181747.3.58.peg or 1181747.3.594.peg | -
ASAD: aspartate-semialdehyde dehydrogenase | L-Aspartate 4-semialdehyde + NADP+ + phosphate <-> 4-Phospho-L-aspartate + H+ + NADPH | cytosol | 1.2.1.11 | 1181747.3.3363_2.peg or 1181747.3.4574_2.peg | -
CHOLSH: Choline sulfate sulfohydrolase | Choline sulfate + H2O -> Choline + H+ + sulfate | cytosol | 3.1.6.6 | A15C_RS14205 | -
CHOLD: choline dehydrogenase | Choline + NAD+ -> betaine aldehyde + H+ + NADH | cytosol | 1.1.1.-, 1.1.1.1 | A15C_RS11640 or (A15C_RS10180 or A15C_RS06755 or A15C_RS22240 or WP_001528388.1 or A15C_RS05865 or WP_000234746.1 or A15C_RS11575 or WP_001288714.1 or A15C_RS13155 or WP_000737369.1 or A15C_RS14760) | -
BETALDHx: betaine-aldehyde dehydrogenase | betaine aldehyde + H2O + NAD+ -> glycine betaine + 2 H+ + NADH | cytosol | 1.2.1.8 | A15C_RS11635 | -
BETALDHy: betaine-aldehyde dehydrogenase | betaine aldehyde + H2O + NADP+ -> glycine betaine + 2 H+ + NADPH | cytosol | 1.2.1.8 | A15C_RS11635 | -
HSDx: homoserine dehydrogenase (NADH) | L-homoserine + NAD+ <-> L-Aspartate 4-semialdehyde + H+ + NADH | cytosol | 1.1.1.3 | 1181747.3.5138_1.peg or 1181747.3.594_1.peg | -
HSDy: homoserine dehydrogenase (NADPH) | L-homoserine + NADP+ <-> L-Aspartate 4-semialdehyde + H+ + NADPH | cytosol | 1.1.1.3 | 1181747.3.5138.peg or 1181747.3.594.peg | -
HSK: homoserine kinase | ATP + L-homoserine -> ADP + H+ + O-phosphonato-L-homoserine(2-) | cytosol | 2.7.1.39 | 1181747.3.595_6.peg | -
THRS: Threonine Synthase | H2O + O-phosphonato-L-homoserine(2-) -> phosphate + L-threonine | cytosol | 4.2.3.1 | 1181747.3.596.peg | -
THRAi: Threonine aldolase | L-threonine -> Acetaldehyde + Glycine | cytosol | - | 1181747.3.1607.peg | -
GCCa: glycine-cleavage complex | Glycine + H+ + Lipoylprotein -> S-Aminomethyldihydrolipoylprotein + CO2 | cytosol | 1.4.4.2 | A15C_RS18670 | -
GCCb: glycine cleavage complex | S-Aminomethyldihydrolipoylprotein + 5,6,7,8-Tetrahydrofolate -> Dihydrolipolprotein + 5,10-Methylenetetrahydrofolate + Ammonium | cytosol | 2.1.2.10 | (A15C_RS18660 and A15C_RS18665) or (WP_001028626.1 or A15C_RS00455) | -
GCCc: glycine-cleavage complex | Dihydrolipolprotein + NAD+ -> H+ + Lipoylprotein + NADH | cytosol | 1.8.1.4 | A15C_RS20595 or (A15C_RS18670 and A15C_RS18665) or (A15C_RS18665 and unknown genes | -
GHMT2r: Glycine Hydroxymethyltransferase, Reversible | L-serine + 5,6,7,8-Tetrahydrofolate <-> Glycine + H2O + 5,10-Methylenetetrahydrofolate | cytosol | 2.1.2.1 | 1181747.3.3563.peg | -
GLYAT: glycine C-acetyltransferase | Acetyl-CoA + Glycine <-> L-2-amino-3-oxobutanoic acid + CoA | cytosol | 2.3.1.29 | 1181747.3.4100_5.peg or 1181747.3.4781_4.peg | -
THRD: L-threonine dehydrogenase | NAD+ + L-threonine -> L-2-amino-3-oxobutanoic acid + H+ + NADH | cytosol | 1.1.1.103 | 1181747.3.4780.peg | -
THRD_L: L-Threonine Deaminase | L-threonine -> 2-Oxobutanoate + Ammonium | cytosol | 4.3.1.19 | 1181747.3.4253_2.peg or 1181747.3.4951_3.peg | -
OCSERAL: O-carbamoyl-L-serine ammonia-lyase (decarboxylating; pyruvate-forming) | H2O + H+ + O-Carbamoyl-L-serine <-> CO2 + 2 Ammonium + Pyruvate | cytosol | - | WP_000626404.1 | -
PGCDr: 3-Phospho-D-glycerateNAD+ 2-oxidoreductase | 3-Phospho-D-glycerate + NAD+ <-> 3-phosphonatooxypyruvate(3-) + H+ + NADH | cytosol | 1.1.1.95 | 1181747.3.1863.peg or 1181747.3.3818.peg | -
PSERT: Phosphoserine Transaminase | 3-phosphonatooxypyruvate(3-) + L-glutamate -> 2-Oxoglutarate + O-Phospho-L-serine | cytosol | 2.6.1.52 | 1181747.3.1645_2.peg | -
PSP_L: Phosphoserine Phosphatase (L-Serine) | H2O + O-Phospho-L-serine -> phosphate + L-serine | cytosol | 3.1.3.3 | 1181747.3.3574_6.peg or 1181747.3.575_4.peg | -
SERD_D: d_Serine deaminase | D-serine -> Ammonium + Pyruvate | cytosol | 4.3.1.18 | WP_000426391.1 or A15C_RS01005 or A15C_RS21895 or WP_000426441.1 | -